synechococcus_standard_minmedia (Robaina/cgem_galapagos): genome-scale metabolic model of Synechococcus elongatus PCC 7942 = FACHB-805
File synechococcus_standard_minmedia.xml in the GitHub repository Robaina/cgem_galapagos.

The model has 830 reactions, 778 metabolites and 791 genes. Metabolites by compartment: cytosol 650, compartment p 56, extracellular space 47, mitochondrion 10, peroxisome 8, thylakoid lumen 6, a 1.
The model file names no subsystems; reactions are grouped by the subsystem or pathway that their identifiers have in BiGG, VMH, KEGG or MetaCyc, so a group may be only a fragment of its pathway.

Subsystems (reactions, genes):
- Cofactor and Prosthetic Group Biosynthesis: 109, 15
- Cell Envelope Biosynthesis: 56, 1
- Exchange and demand reactions: 33, 0
- Murein Recycling: 31, 3
- Nucleotide Salvage Pathway: 29, 1
- Transport, Outer Membrane Porin: 28, 1
- Reactions with no subsystem: 27, 9
- Photosynthesis/respiration: 25, 15
- Arginine and proline metabolism: 23, 1
- Porphyrin and chlorophyll metabolism: 23, 1
- Transport, Inner Membrane: 23, 15
- Purine and Pyrimidine Biosynthesis: 22, 1
- tRNA charging: 20, 1
- Tyrosine, Tryptophan, and Phenylalanine Metabolism: 19, 1
- Glycolysis / Gluconeogenesis: 17, 1
- Alternate Carbon Metabolism: 15, 6
- Galactoglycerolipid metabolism: 14, 1
- Murein Biosynthesis: 14, 1
- Carotenoid biosynthesis: 13, 1
- Lipopolysaccharide/O-antigen Biosynthesis: 12, 1
- Inorganic Ion Transport and Metabolism: 12, 3
- Pentose phosphate pathway: 12, 1
- Phosphoglycerolipid metabolism: 12, 1
- Histidine metabolism: 10, 1
- Valine, leucine, and isoleucine metabolism: 9, 1
- Intracellular demand: 9, 0
- Cofactor biosynthesis: Thiamine (B1): 8, 1
- Glycerophospholipid metabolism: 8, 1
- Transport: 7, 8
- Transport: carboxyzome: 7, 0
- Cysteine Metabolism: 7, 1
- Folate Metabolism: 6, 1
- Glycogen and sucrose metabolism: 6, 4
- Citric Acid Cycle: 5, 1
- Alanine and Aspartate Metabolism: 5, 1
- Membrane Lipid Metabolism: 5, 1
- Threonine and Lysine Metabolism: 5, 1
- Glycine and Serine Metabolism: 5, 2
- Amino Acid Metabolism: 5, 1
- Methionine Metabolism: 5, 1
- Pyruvate metabolism: 4, 1
- Cofactor biosynthesis: Vitamin B12: 4, 3
- Calvin cycle/Pentose phosphate pathway: 4, 7
- Fatty acid biosynthesis: 4, 1
- Lipopolysaccharide Biosynthesis / Recycling: 4, 1
- Plastoquinol biosynthesis: 3, 2
- Cofactor biosynthesis: Folate biosynthesis: 3, 1
- Cofactor biosynthesis: Vitamin B6: 3, 1
- Photorespiration/Glyoxylate Degredation: 3, 2
- Transport: Thylakoid Membrane: 3, 0
- Vitamins and Cofactor Biosynthesis: 3, 1
- Terpenoid Biosynthesis: 3, 1
- Nitrogen metabolism: 3, 1
- Amino acid metabolism: Valine, Leucine and Isoleucine biosynthesis: 3, 1
- Glyoxylate and dicarboxylate metabolism: 3, 1
- Glutathione metabolism: 3, 3
- Intracellular source/sink: 3, 0
- tRNA modification: queuosine: 3, 1
- Amino acid metabolism: Lysine biosynthesis: 2, 1
- Polyamine metabolism: 2, 1
- Respiration: 2, 1
- Glycerolipid metabolism: 2, 1
- Glyoxylate Metabolism: 2, 2
- Fructose and mannose metabolism: 2, 1
- Cofactor biosynthesis: Riboflavin biosynthesis: 2, 1
- Biomass and maintenance functions: 2, 0
- Amino acid metabolism: Alanine, Aspartate and Glutamate metabolism: 2, 1
- NAD Metabolism: 2, 1
- Photosynthesis: 2, 1
- Anaplerotic Reactions: 2, 1
- Nucleotides: 2, 1
- Amino acid metabolism: Proline and Arginine metabolism: 2, 2
- Riboflavin metabolism: 2, 1
- Valine, leucine and isoleucine biosynthesis: 2, 1
- Pyrimidine metabolism: 2, 1
- Oxidative Phosphorylation: 2, 1
- ROS Detoxification: 2, 1
- Transport, Outer Membrane: 2, 1
- Methionine Salvage: 2, 1
- Tetrahydrobiopterin: 2, 1
- Cofactor biosynthesis: Biotin biosynthesis: 2, 1
- Sulfolipid Biosynthesis: 2, 1
- Glutamate metabolism: 1, 1
- Cofactor and Prosthetic Group Biosynthesis, Porphyrin and Chlorophyll Metabolism: 1, 1
- Phylloquinone biosynthesis: 1, 1
- Methylglyoxal Metabolism: 1, 1
- Glycolysis/Gluconeogensis/Butanoate metabolism: 1, 1
- Amino acid metabolism: Cysteine and Methionine metabolism: 1, 1
- Inositol phosphate metabolism: 1, 1
- CoA Biosynthesis: 1, 1
- Energy Metabolism: 1, 1
- Urea cycle/amino group metabolism: 1, 1
- Folate biosynthesis: 1, 1
- Vitamin B12 metabolism: 1, 1
- Cholesterol metabolism: 1, 1
- Pyruvate metabolism/TCA Reactions: 1, 1
- Terpenoid backbone biosynthesis: 1, 1
- Membrane bioenergetics: 1, 1
- Phenylalanine, tyrosine and tryptophan biosynthesis: 1, 1
- Biotin metabolism: 1, 1
- Cofactor biosynthesis: Lipoate biosynthesis: 1, 1
- Nucleotide sugar metabolism: 1, 1
- Metabolism of other amino acids: Glutathione metabolism: 1, 1
- Cofactor and Prosthetic Group Metabolism: 1, 1

Biomass reaction Biomass objective function: 30 ATP + 0.0975 Biomass metabolite: glycogen and carbohydrates + 0.00119 Biomass metabolite: cofactors and ions + 0.0793 Cell wall component of biomass + 0.0073 DNA component of biomass + 0.1587 Lipid component of biomass + 0.0221 Pigment component of biomass + 0.5099 Protein component of biomass + 0.1133 RNA component of biomass + 30 H2O => 30 ADP + 30 H+ + 30 Orthophosphate

Biomass reaction Biomass: cofactor pool: 0.0213 5-Methyltetrahydrofolate [cytosol] + 0.0043 Cobamide coenzyme [cytosol] + 0.022 Biotinyl 5 AMP [cytosol] + 0.016 CoA [cytosol] + 0.0214 FAD [cytosol] + 0.6518 Fe2+ [cytosol] + 0.6518 Fe3+ [cytosol] + 1.5013 1-O-(L-erythro-biopterin-2-yl)-a-glucose [cytosol] + 0.0213 Heme O [cytosol] + 0.0013 Potassium [cytosol] + 0.022 Lipoate (protein bound) [cytosol] + 0.0214 5,10-Methylenetetrahydrofolate [cytosol] + 0.0001 Sodium [cytosol] + 0.1708 NAD+ [cytosol] + 0.0043 NADH [cytosol] + 0.0107 NADP+ [cytosol] + 0.032 NADPH [cytosol] + 0.0169 Phylloquinone [cytosol] + 0.015 Plastoquinone-9 [mitochondrion] + 0.0344 Putrescine [cytosol] + 0.022 Pyridoxal phosphate [cytosol] + 0.0213 siroheme [cytosol] + 0.0736 Spermidine [cytosol] + 0.0214 Tetrahydrofolate [cytosol] + 0.0213 Thiamin diphosphate [cytosol] + 0.0096 di-trans,poly-cis-Undecaprenyl diphosphate [cytosol] => Biomass metabolite: cofactors and ions [cytosol]